Mada85 (Talon-Jost/SynCom): ethylene glycol biosynthesis (engineered)
Organism: an organism or community that the file does not name
4 reactions and 3 genes.

1. Ethanol:NADP+ oxidoreductase, EC 1.1.1.2
   NADP + Ethanol <-> H+ + NADPH + Acetaldehyde  (cytosol)
   Genes: gnl_DSMZ_unitig_0_quiver_consensus_3198477_3197482

2. Glycerol:NADP+ oxidoreductase, EC 1.1.1.2
   NADP + Glycerol <-> H+ + NADPH + D-Glyceraldehyde  (cytosol)
   Genes: gnl_DSMZ_unitig_0_quiver_consensus_3103275_3102448 or gnl_DSMZ_unitig_0_quiver_consensus_3198477_3197482 or gnl_DSMZ_unitig_0_quiver_consensus_3231170_3232030

3. indole-3-ethanol:NADP+ oxidoreductase, EC 1.1.1.2
   NADP + Tryptophol <-> H+ + NADPH + Indoleacetaldehyde  (cytosol)
   Genes: gnl_DSMZ_unitig_0_quiver_consensus_3198477_3197482

4. 6-Hydroxyhexanoate:NADP+ oxidoreductase, EC 1.1.1.2
   NADP + 6-Hydroxyhexanoate <-> H+ + NADPH + 6-Oxohexanoate  (cytosol)
   Genes: gnl_DSMZ_unitig_0_quiver_consensus_3198477_3197482

Genes: gnl_DSMZ_unitig_0_quiver_consensus_3198477_3197482, gnl_DSMZ_unitig_0_quiver_consensus_3103275_3102448, gnl_DSMZ_unitig_0_quiver_consensus_3231170_3232030